A KEGG organism pathway
Organism: Bacillus subtilis subsp. natto BEST195 (Prokaryotes > Bacteria > Bacilli > Bacillus)
The steps and any description are KEGG's general ones. This genome's genes are matched to them by orthology.

## Reaction sequence 1
1. Pyruvate + Thiamin diphosphate => 2-(alpha-Hydroxyethyl)thiamine diphosphate. Pyruvate + Thiamin diphosphate <=> 2-(alpha-Hydroxyethyl)thiamine diphosphate + CO2 (R00014, EC 1.2.4.1). Catalysed by pyruvate dehydrogenase E1 component subunit alpha: pdhA (BSNT_07959); pyruvate dehydrogenase E1 component subunit beta: pdhB (BSNT_07960).
2. 2-(alpha-Hydroxyethyl)thiamine diphosphate + Enzyme N6-(lipoyl)lysine <=> [Dihydrolipoyllysine-residue acetyltransferase] S-acetyldihydrolipoyllysine + Thiamin diphosphate (R03270, EC 1.2.4.1). Catalysed by pyruvate dehydrogenase E1 component subunit alpha: pdhA; pyruvate dehydrogenase E1 component subunit beta: pdhB.
3. [Dihydrolipoyllysine-residue acetyltransferase] S-acetyldihydrolipoyllysine => Acetyl-CoA + Enzyme N6-(dihydrolipoyl)lysine. Acetyl-CoA + Enzyme N6-(dihydrolipoyl)lysine <=> CoA + [Dihydrolipoyllysine-residue acetyltransferase] S-acetyldihydrolipoyllysine (R02569, EC 2.3.1.12). Catalysed by pyruvate dehydrogenase E2 component (dihydrolipoyllysine-residue acetyltransferase): acoC (BSNT_07185), pdhC (BSNT_07961).
Alternative to steps 1-3: Pyruvate => Acetyl-CoA. Pyruvate + CoA + NAD+ <=> Acetyl-CoA + CO2 + NADH + H+ (R00209, EC 1.2.1.104). Catalysed by pyruvate dehydrogenase E1 component subunit alpha: pdhA; pyruvate dehydrogenase E1 component subunit beta: pdhB; dihydrolipoyl dehydrogenase: acoL (BSNT_07186), pdhD (BSNT_07962), lpdV (BSNT_08838); pyruvate dehydrogenase E2 component (dihydrolipoyllysine-residue acetyltransferase): acoC, pdhC.
4. Enzyme N6-(dihydrolipoyl)lysine <=> Enzyme N6-(lipoyl)lysine. Enzyme N6-(dihydrolipoyl)lysine + NAD+ <=> Enzyme N6-(lipoyl)lysine + NADH + H+ (R07618, EC 1.8.1.4). Catalysed by dihydrolipoyl dehydrogenase: acoL, pdhD, lpdV.

## Reaction sequence 2
1. Glycine + Lipoylprotein <=> [Protein]-S8-aminomethyldihydrolipoyllysine + CO2 (R03425, EC 1.4.4.2). Catalysed by glycine cleavage system P protein (glycine dehydrogenase) subunit 1: gcvPA (BSNT_08893); glycine cleavage system P protein (glycine dehydrogenase) subunit 2: gcvPB (BSNT_08892).
2. [Protein]-S8-aminomethyldihydrolipoyllysine + Tetrahydrofolate <=> Dihydrolipoylprotein + 5,10-Methylenetetrahydrofolate + Ammonia (R04125, EC 2.1.2.10). Catalysed by glycine cleavage system T protein (aminomethyltransferase): gcvT (BSNT_08894).
3. Dihydrolipoylprotein <=> Lipoylprotein. Dihydrolipoylprotein + NAD+ <=> Lipoylprotein + NADH + H+ (R03815, EC 1.8.1.4). Catalysed by dihydrolipoyl dehydrogenase: acoL, pdhD, lpdV.
4. From the substrate of step 2: Glycine + Tetrahydrofolate => Ammonia + 5,10-Methylenetetrahydrofolate. Glycine + Tetrahydrofolate + NAD+ <=> 5,10-Methylenetetrahydrofolate + Ammonia + CO2 + NADH + H+ (R01221, EC 1.4.1.27). Catalysed by glycine cleavage system P protein (glycine dehydrogenase) subunit 1: gcvPA; glycine cleavage system P protein (glycine dehydrogenase) subunit 2: gcvPB; dihydrolipoyl dehydrogenase: acoL, pdhD, lpdV; glycine cleavage system T protein (aminomethyltransferase): gcvT; glycine cleavage system H protein: gcvH (BSNT_09770).

## Reaction sequence 3
1. Octanoyl-[acp] => [Glycine cleavage system H]-N6-octanoyl-L-lysine. Octanoyl-[acp] + Glycine cleavage system H <=> [Glycine cleavage system H]-N6-octanoyl-L-lysine + Acyl-carrier protein (R12428, EC 2.3.1.181). Catalysed by lipoyl(octanoyl) transferase: yqhM (BSNT_08890).
2. [Glycine cleavage system H]-N6-octanoyl-L-lysine => Dihydrolipoylprotein. [Glycine cleavage system H]-N6-octanoyl-L-lysine + [Fe-S] cluster scaffold protein carrying a [4Fe-4S]2+ cluster + 2 S-Adenosyl-L-methionine + 2 Reduced [2Fe-2S] ferredoxin + 8 H+ <=> Dihydrolipoylprotein + [Fe-S] cluster scaffold protein + 2 Hydrogen sulfide + 4 Fe2+ + 2 L-Methionine + 2 5'-Deoxyadenosine + 2 Oxidized [2Fe-2S] ferredoxin (R12424, EC 2.8.1.8). Catalysed by lipoyl synthase: lipA (BSNT_09715).
3. Dihydrolipoylprotein => Enzyme N6-(dihydrolipoyl)lysine. Dihydrolipoylprotein + Lipoyl-carrier protein E2 <=> Glycine cleavage system H + Enzyme N6-(dihydrolipoyl)lysine (R12432, EC 2.3.1.204). Catalysed by lipoyl-[GcvH]:protein N-lipoyltransferase: ywfL (BSNT_10422).

## Further reactions
[Lipoyl-carrier protein E2]-N6-octanoyl-L-lysine => Enzyme N6-(dihydrolipoyl)lysine. [Lipoyl-carrier protein E2]-N6-octanoyl-L-lysine + [Fe-S] cluster scaffold protein carrying a [4Fe-4S]2+ cluster + 2 S-Adenosyl-L-methionine + 2 Reduced [2Fe-2S] ferredoxin + 8 H+ <=> Enzyme N6-(dihydrolipoyl)lysine + [Fe-S] cluster scaffold protein + 2 Hydrogen sulfide + 4 Fe2+ + 2 L-Methionine + 2 5'-Deoxyadenosine + 2 Oxidized [2Fe-2S] ferredoxin (R12423, EC 2.8.1.8). Catalysed by lipoyl synthase: lipA.
Links Enzyme N6-(dihydrolipoyl)lysine + 2-Methylpropanoyl-CoA and [Dihydrolipoyllysine-residue (2-methylpropanoyl)transferase] S-(2-methylpropanoyl)dihydrolipoyllysine. 2-Methylpropanoyl-CoA + Enzyme N6-(dihydrolipoyl)lysine <=> CoA + [Dihydrolipoyllysine-residue (2-methylpropanoyl)transferase] S-(2-methylpropanoyl)dihydrolipoyllysine (R02662, EC 2.3.1.168). Catalysed by 2-oxoisovalerate dehydrogenase E2 component (dihydrolipoyl transacylase): bkdB (BSNT_08835).
Links Enzyme N6-(dihydrolipoyl)lysine + (S)-2-Methylbutanoyl-CoA and [Dihydrolipoyllysine-residue (2-methylpropanoyl)transferase] S-(2-methylbutanoyl)dihydrolipoyllysine. (S)-2-Methylbutanoyl-CoA + Enzyme N6-(dihydrolipoyl)lysine <=> CoA + [Dihydrolipoyllysine-residue (2-methylpropanoyl)transferase] S-(2-methylbutanoyl)dihydrolipoyllysine (R03174, EC 2.3.1.168). Catalysed by 2-oxoisovalerate dehydrogenase E2 component (dihydrolipoyl transacylase): bkdB.
Links Enzyme N6-(dihydrolipoyl)lysine + 3-Methylbutanoyl-CoA and [Dihydrolipoyllysine-residue (2-methylpropanoyl)transferase] S-(3-methylbutanoyl)dihydrolipoyllysine. 3-Methylbutanoyl-CoA + Enzyme N6-(dihydrolipoyl)lysine <=> CoA + [Dihydrolipoyllysine-residue (2-methylpropanoyl)transferase] S-(3-methylbutanoyl)dihydrolipoyllysine (R04097, EC 2.3.1.168). Catalysed by 2-oxoisovalerate dehydrogenase E2 component (dihydrolipoyl transacylase): bkdB.
2-Oxoglutarate + Thiamin diphosphate => 3-Carboxy-1-hydroxypropyl-ThPP. 2-Oxoglutarate + Thiamin diphosphate <=> 3-Carboxy-1-hydroxypropyl-ThPP + CO2 (R00621, EC 1.2.4.2). Catalysed by 2-oxoglutarate dehydrogenase E1 component: kgd (BSNT_08500).
3-Carboxy-1-hydroxypropyl-ThPP + Enzyme N6-(lipoyl)lysine <=> [Dihydrolipoyllysine-residue succinyltransferase] S-succinyldihydrolipoyllysine + Thiamin diphosphate (R03316, EC 1.2.4.2). Catalysed by 2-oxoglutarate dehydrogenase E1 component: kgd.
Links Thiamin diphosphate + 3-Methyl-2-oxobutanoic acid and 2-Methyl-1-hydroxypropyl-ThPP. 3-Methyl-2-oxobutanoic acid + Thiamin diphosphate <=> 2-Methyl-1-hydroxypropyl-ThPP + CO2 (R07599, EC 1.2.4.4). Catalysed by 2-oxoisovalerate dehydrogenase E1 component subunit alpha: bkdAA (BSNT_08837); 2-oxoisovalerate dehydrogenase E1 component subunit beta: bkdAB (BSNT_08836).
Links 2-Methyl-1-hydroxypropyl-ThPP + Enzyme N6-(lipoyl)lysine and Thiamin diphosphate + [Dihydrolipoyllysine-residue (2-methylpropanoyl)transferase] S-(2-methylpropanoyl)dihydrolipoyllysine. 2-Methyl-1-hydroxypropyl-ThPP + Enzyme N6-(lipoyl)lysine <=> [Dihydrolipoyllysine-residue (2-methylpropanoyl)transferase] S-(2-methylpropanoyl)dihydrolipoyllysine + Thiamin diphosphate (R07600, EC 1.2.4.4). Catalysed by 2-oxoisovalerate dehydrogenase E1 component subunit alpha: bkdAA; 2-oxoisovalerate dehydrogenase E1 component subunit beta: bkdAB.
Links Thiamin diphosphate + 4-Methyl-2-oxopentanoate and 3-Methyl-1-hydroxybutyl-ThPP. 4-Methyl-2-oxopentanoate + Thiamin diphosphate <=> 3-Methyl-1-hydroxybutyl-ThPP + CO2 (R07601, EC 1.2.4.4). Catalysed by 2-oxoisovalerate dehydrogenase E1 component subunit alpha: bkdAA; 2-oxoisovalerate dehydrogenase E1 component subunit beta: bkdAB.
Links 3-Methyl-1-hydroxybutyl-ThPP + Enzyme N6-(lipoyl)lysine and Thiamin diphosphate + [Dihydrolipoyllysine-residue (2-methylpropanoyl)transferase] S-(3-methylbutanoyl)dihydrolipoyllysine. 3-Methyl-1-hydroxybutyl-ThPP + Enzyme N6-(lipoyl)lysine <=> [Dihydrolipoyllysine-residue (2-methylpropanoyl)transferase] S-(3-methylbutanoyl)dihydrolipoyllysine + Thiamin diphosphate (R07602, EC 1.2.4.4). Catalysed by 2-oxoisovalerate dehydrogenase E1 component subunit alpha: bkdAA; 2-oxoisovalerate dehydrogenase E1 component subunit beta: bkdAB.
Links Thiamin diphosphate + (S)-3-Methyl-2-oxopentanoic acid and 2-Methyl-1-hydroxybutyl-ThPP. (S)-3-Methyl-2-oxopentanoic acid + Thiamin diphosphate <=> 2-Methyl-1-hydroxybutyl-ThPP + CO2 (R07603, EC 1.2.4.4). Catalysed by 2-oxoisovalerate dehydrogenase E1 component subunit alpha: bkdAA; 2-oxoisovalerate dehydrogenase E1 component subunit beta: bkdAB.
Links 2-Methyl-1-hydroxybutyl-ThPP + Enzyme N6-(lipoyl)lysine and Thiamin diphosphate + [Dihydrolipoyllysine-residue (2-methylpropanoyl)transferase] S-(2-methylbutanoyl)dihydrolipoyllysine. 2-Methyl-1-hydroxybutyl-ThPP + Enzyme N6-(lipoyl)lysine <=> [Dihydrolipoyllysine-residue (2-methylpropanoyl)transferase] S-(2-methylbutanoyl)dihydrolipoyllysine + Thiamin diphosphate (R07604, EC 1.2.4.4). Catalysed by 2-oxoisovalerate dehydrogenase E1 component subunit alpha: bkdAA; 2-oxoisovalerate dehydrogenase E1 component subunit beta: bkdAB.
[Dihydrolipoyllysine-residue succinyltransferase] S-glutaryldihydrolipoyllysine => Enzyme N6-(dihydrolipoyl)lysine + Glutaryl-CoA. Glutaryl-CoA + Enzyme N6-(dihydrolipoyl)lysine <=> CoA + [Dihydrolipoyllysine-residue succinyltransferase] S-glutaryldihydrolipoyllysine (R02571, EC 2.3.1.61). Catalysed by 2-oxoglutarate dehydrogenase E2 component (dihydrolipoamide succinyltransferase): odhB (BSNT_08499).
[Dihydrolipoyllysine-residue succinyltransferase] S-succinyldihydrolipoyllysine => Succinyl-CoA + Enzyme N6-(dihydrolipoyl)lysine. Succinyl-CoA + Enzyme N6-(dihydrolipoyl)lysine <=> CoA + [Dihydrolipoyllysine-residue succinyltransferase] S-succinyldihydrolipoyllysine (R02570, EC 2.3.1.61). Catalysed by 2-oxoglutarate dehydrogenase E2 component (dihydrolipoamide succinyltransferase): odhB.
(R)-Lipoate => Lipoyl-AMP. ATP + (R)-Lipoate <=> Diphosphate + Lipoyl-AMP (R07770, EC 6.3.1.20). Catalysed by lipoate---protein ligase: yhfJ (BSNT_07462).
Octanoic acid => [Lipoyl-carrier protein E2]-N6-octanoyl-L-lysine. ATP + Octanoic acid + Lipoyl-carrier protein E2 <=> [Lipoyl-carrier protein E2]-N6-octanoyl-L-lysine + AMP + Diphosphate (R12429, EC 6.3.1.20). Catalysed by lipoate---protein ligase: yhfJ.
(R)-Lipoate => Lipoylprotein. ATP + (R)-Lipoate + Glycine cleavage system H <=> Lipoylprotein + AMP + Diphosphate (R12433, EC 6.3.1.20). Catalysed by lipoate---protein ligase: yhfJ.
Dihydrolipoate => Dihydrolipoyl-AMP. ATP + Dihydrolipoate <=> Dihydrolipoyl-AMP + Diphosphate (R12434). Catalysed by lipoate---protein ligase: yhfJ.
(R)-Lipoate => Enzyme N6-(lipoyl)lysine. ATP + (R)-Lipoate + Lipoyl-carrier protein E2 <=> Enzyme N6-(lipoyl)lysine + AMP + Diphosphate (R12449, EC 6.3.1.20). Catalysed by lipoate---protein ligase: yhfJ.

The pathway described above: Lipoic acid metabolism - Bacillus subtilis subsp. natto BEST195
KEGG pathway bso00785
Class: Metabolism > Metabolism of cofactors and vitamins

## Modules complete in this genome
Glycine cleavage system (M00621)
Pyruvate oxidation, pyruvate => acetyl-CoA (M00307)
Lipoic acid biosynthesis, animals and bacteria, octanoyl-ACP => dihydrolipoyl-H => dihydrolipoyl-E2 (M00883)
